Clostridium_sp_M62 (aitorres2/Analysis-of-Metabolic-Interactions-in-a-Synthetic-Consortium-Including-Butyrogenic-Gut-Microbes): purine deoxyribonucleosides degradation I
Organism: an organism or community that the file does not name
13 reactions and 2 genes.

1. Adenosine aminohydrolase, EC 3.5.4.4
   H2O + H+ + Adenosine → NH3 + Inosine  (cytosol)
   Genes: contig_25_10667_9756

2. inosine:phosphate alpha-D-ribosyltransferase, EC 2.4.2.1
   Phosphate + Inosine ⇌ Ribose 1-phosphate + HYXN  (cytosol)
   Genes: contig_4_197010_196321

3. Deoxyinosine:orthophosphate ribosyltransferase, EC 2.4.2.1
   Phosphate + Deoxyinosine ⇌ HYXN + deoxyribose-1-phosphate  (cytosol)
   Genes: contig_4_197010_196321

4. Deoxyguanosine:orthophosphate ribosyltransferase, EC 2.4.2.1
   Phosphate + Deoxyguanosine ⇌ Guanine + deoxyribose-1-phosphate  (cytosol)
   Genes: contig_4_197010_196321

5. guanosine:phosphate alpha-D-ribosyltransferase, EC 2.4.2.1
   Phosphate + Guanosine ⇌ Ribose 1-phosphate + Guanine  (cytosol)
   Genes: contig_4_197010_196321

6. Adenosine:phosphate alpha-D-ribosyltransferase, EC 2.4.2.1
   Phosphate + Adenosine ⇌ Adenine + Ribose 1-phosphate  (cytosol)
   Genes: contig_4_197010_196321

7. Deoxyadenosine:orthophosphate ribosyltransferase, EC 2.4.2.1
   Phosphate + Deoxyadenosine ⇌ Adenine + deoxyribose-1-phosphate  (cytosol)
   Genes: contig_4_197010_196321

8. deoxyuridine:orthophosphate 2-deoxy-D-ribosyltransferase, EC 2.4.2.1
   Phosphate + Deoxyuridine ⇌ Uracil + deoxyribose-1-phosphate  (cytosol)
   Genes: contig_4_197010_196321

9. purine-nucleoside:phosphate ribosyltransferase, EC 2.4.2.1
   Phosphate + Nebularine ⇌ Ribose 1-phosphate + Purine  (cytosol)
   Genes: contig_4_197010_196321

10. N-Ribosylnicotinamide:orthophosphate ribosyltransferase, EC 2.4.2.1
   Phosphate + N-Ribosylnicotinamide → H+ + Ribose 1-phosphate + Nicotinamide  (cytosol)
   Genes: contig_4_197010_196321

11. Nicotinate D-ribonucleoside:orthophosphate ribosyltransferase, EC 2.4.2.1
   Phosphate + Nicotinate D-ribonucleoside → H+ + Ribose 1-phosphate + Niacin  (cytosol)
   Genes: contig_4_197010_196321

12. Xanthosine:orthophosphate ribosyltransferase, EC 2.4.2.1
   Phosphate + Xanthosine → Ribose 1-phosphate + XAN  (cytosol)
   Genes: contig_4_197010_196321

13. Deoxyadenosine aminohydrolase, EC 3.5.4.4
   H2O + H+ + Deoxyadenosine → NH3 + Deoxyinosine  (cytosol)
   Genes: contig_25_10667_9756

Genes: contig_25_10667_9756, contig_4_197010_196321